One subsystem of AGORA2 Pseudomonas putida HB3267, a genome-scale metabolic model of Pseudomonas putida HB3267, version 2.01: 10 reactions and 19 genes.
Reactions are grouped by the subsystem they have in other AGORA2 strains.

reaction | equation | compartment | EC | gene rule | PMID
Acetyl Coenzyme A C-Acetyltransferase | 2 Acetyl-CoA ⇌ Acetoacetyl-CoA + CoA | cytoplasm | 2.3.1.9 | B479_RS13140 or B479_RS09155 or B479_RS08100 or B479_RS16115 or B479_RS08435 or B479_RS03455 or B479_RS16115 or B479_RS22590 or B479_RS03455 or B479_RS08435 or B479_RS13140 or B479_RS08100 or B479_RS09155 | -
anthranilate synthase | chorismate + L-glutamine → anthranilate + L-glutamate + H+ + Pyruvate | cytoplasm | 4.1.3.27 | 1215088.3.508_1.peg or 1215088.3.510_2.peg | -
anthranilate phosphoribosyltransferase | anthranilate + 5-Phospho-alpha-D-ribose 1-diphosphate → Diphosphate + N-(5-Phospho-D-ribosyl)anthranilate | cytoplasm | 2.4.2.18 | 1215088.3.511_5.peg | -
phosphoribosylanthranilate isomerase | N-(5-Phospho-D-ribosyl)anthranilate ⇌ 1-(2-Carboxyphenylamino)-1-deoxy-D-ribulose 5-phosphate | cytoplasm | 5.3.1.24 | 1215088.3.1541_6.peg | -
indole-3-glycerol-phosphate synthase | 1-(2-Carboxyphenylamino)-1-deoxy-D-ribulose 5-phosphate + H+ → C-(3-Indolyl)-glycerol 3-phosphate + CO2 + H2O | cytoplasm | 4.1.1.48 | 1215088.3.512_9.peg | -
tryptophan synthase (indoleglycerol phosphate) | C-(3-Indolyl)-glycerol 3-phosphate + L-serine → Glyceraldehyde 3-phosphate + H2O + L-tryptophan | cytoplasm | 4.2.1.20 | 1215088.3.138_10.peg or 1215088.3.139_11.peg | -
(1S,2R)-1-C-(indol-3-yl)glycerol 3-phosphate | C-(3-Indolyl)-glycerol 3-phosphate ⇌ Glyceraldehyde 3-phosphate + Indole | cytoplasm | 4.2.1.20 | B479_RS00710 and B479_RS00715 | -
tryptophan synthase (indole) | Indole + L-serine → H2O + L-tryptophan | cytoplasm | 4.2.1.122, 4.2.1.20 | B479_RS00715 and B479_RS00710 | -
L-Tryptophan Decarboxy-Lyase | H+ + L-tryptophan → CO2 + Tryptamine | cytoplasm | 4.1.1.28 | B479_RS11075 | -
anthranilate synthase 2 | chorismate + Ammonium → anthranilate + H2O + H+ + Pyruvate | cytoplasm | 4.1.3.27 | B479_RS02580 and B479_RS02570 | -

Genes: B479_RS13140, B479_RS09155, B479_RS08100, B479_RS16115, B479_RS08435, B479_RS03455, B479_RS22590, 1215088.3.511_5.peg, 1215088.3.508_1.peg, 1215088.3.510_2.peg, B479_RS02580, B479_RS02570, 1215088.3.512_9.peg, B479_RS11075, 1215088.3.1541_6.peg, 1215088.3.138_10.peg, 1215088.3.139_11.peg, B479_RS00715, B479_RS00710

Subsystem: Tryptophan metabolism